One subsystem of ViNE_precursor (diCenzo-GC/ViNE_Reconstruction), a genome-scale metabolic model of an organism or community that the file does not name: 49 reactions and 63 genes.

1. 3-phosphoshikimate 1-carboxyvinyltransferase
   Leave_PHOSPHO-ENOL-PYRUVATE + Leave_SHIKIMATE-5P -> Leave_Pi + Leave_3-ENOLPYRUVYL-SHIKIMATE-5P  (H)
   Genes: Leave_MtrunA17Chr4g0011291

2. chorismate synthase
   Leave_3-ENOLPYRUVYL-SHIKIMATE-5P -> Leave_Pi + Leave_CHORISMATE  (H)
   Genes: Leave_MtrunA17Chr1g0199821

3. 3-dehydroquinate dehydratase
   Leave_DEHYDROQUINATE -> Leave_WATER + Leave_3-DEHYDRO-SHIKIMATE  (H)
   Genes: Leave_MtrunA17Chr4g0008871 or Leave_MtrunA17Chr4g0048091

4. shikimate dehydrogenase
   Leave_PROTON + Leave_NADPH + Leave_3-DEHYDRO-SHIKIMATE -> Leave_NADP + Leave_SHIKIMATE  (H)
   Genes: Leave_MtrunA17Chr4g0048091

5. shikimate kinase
   Leave_ATP + Leave_SHIKIMATE -> Leave_PROTON + Leave_ADP + Leave_SHIKIMATE-5P  (H)
   Genes: Leave_MtrunA17Chr6g0462401

6. 3-deoxy-7-phosphoheptulonate synthase
   Leave_PHOSPHO-ENOL-PYRUVATE + Leave_WATER + Leave_ERYTHROSE-4P -> Leave_Pi + Leave_3-DEOXY-D-ARABINO-HEPTULOSONATE-7-P  (H)
   Genes: Leave_MtrunA17Chr5g0426501 or Leave_MtrunA17Chr2g0279321

7. 3-dehydroquinate synthase
   Leave_3-DEOXY-D-ARABINO-HEPTULOSONATE-7-P -> Leave_Pi + Leave_DEHYDROQUINATE  (H)
   Genes: Leave_MtrunA17Chr1g0165441 or Leave_MtrunA17Chr5g0405771

8. 3-phosphoshikimate 1-carboxyvinyltransferase
   Root_PHOSPHO-ENOL-PYRUVATE + Root_SHIKIMATE-5P -> Root_Pi + Root_3-ENOLPYRUVYL-SHIKIMATE-5P  (H)
   Genes: Root_MtrunA17Chr4g0011291

9. chorismate synthase
   Root_3-ENOLPYRUVYL-SHIKIMATE-5P -> Root_Pi + Root_CHORISMATE  (H)
   Genes: Root_MtrunA17Chr1g0199821

10. 3-dehydroquinate dehydratase
   Root_DEHYDROQUINATE -> Root_WATER + Root_3-DEHYDRO-SHIKIMATE  (H)
   Genes: Root_MtrunA17Chr4g0008871 or Root_MtrunA17Chr4g0048091

11. shikimate dehydrogenase
   Root_PROTON + Root_NADPH + Root_3-DEHYDRO-SHIKIMATE -> Root_NADP + Root_SHIKIMATE  (H)
   Genes: Root_MtrunA17Chr4g0048091

12. shikimate kinase
   Root_ATP + Root_SHIKIMATE -> Root_PROTON + Root_ADP + Root_SHIKIMATE-5P  (H)
   Genes: Root_MtrunA17Chr6g0462401

13. 3-deoxy-7-phosphoheptulonate synthase
   Root_PHOSPHO-ENOL-PYRUVATE + Root_WATER + Root_ERYTHROSE-4P -> Root_Pi + Root_3-DEOXY-D-ARABINO-HEPTULOSONATE-7-P  (H)
   Genes: Root_MtrunA17Chr5g0426501 or Root_MtrunA17Chr2g0279321

14. 3-dehydroquinate synthase
   Root_3-DEOXY-D-ARABINO-HEPTULOSONATE-7-P -> Root_Pi + Root_DEHYDROQUINATE  (H)
   Genes: Root_MtrunA17Chr1g0165441 or Root_MtrunA17Chr5g0405771

15. 3-phosphoshikimate 1-carboxyvinyltransferase
   NoduleI_PHOSPHO-ENOL-PYRUVATE + NoduleI_SHIKIMATE-5P -> NoduleI_Pi + NoduleI_3-ENOLPYRUVYL-SHIKIMATE-5P  (H)
   Genes: NoduleI_MtrunA17Chr4g0011291

16. chorismate synthase
   NoduleI_3-ENOLPYRUVYL-SHIKIMATE-5P -> NoduleI_Pi + NoduleI_CHORISMATE  (H)
   Genes: NoduleI_MtrunA17Chr1g0199821

17. 3-dehydroquinate dehydratase
   NoduleI_DEHYDROQUINATE -> NoduleI_WATER + NoduleI_3-DEHYDRO-SHIKIMATE  (H)
   Genes: NoduleI_MtrunA17Chr4g0008871 or NoduleI_MtrunA17Chr4g0048091

18. shikimate dehydrogenase
   NoduleI_PROTON + NoduleI_NADPH + NoduleI_3-DEHYDRO-SHIKIMATE -> NoduleI_NADP + NoduleI_SHIKIMATE  (H)
   Genes: NoduleI_MtrunA17Chr4g0048091

19. shikimate kinase
   NoduleI_ATP + NoduleI_SHIKIMATE -> NoduleI_PROTON + NoduleI_ADP + NoduleI_SHIKIMATE-5P  (H)
   Genes: NoduleI_MtrunA17Chr6g0462401

20. 3-deoxy-7-phosphoheptulonate synthase
   NoduleI_WATER + NoduleI_PHOSPHO-ENOL-PYRUVATE + NoduleI_ERYTHROSE-4P -> NoduleI_Pi + NoduleI_3-DEOXY-D-ARABINO-HEPTULOSONATE-7-P  (H)
   Genes: NoduleI_MtrunA17Chr5g0426501 or NoduleI_MtrunA17Chr2g0279321

21. 3-dehydroquinate synthase
   NoduleI_3-DEOXY-D-ARABINO-HEPTULOSONATE-7-P -> NoduleI_Pi + NoduleI_DEHYDROQUINATE  (H)
   Genes: NoduleI_MtrunA17Chr1g0165441 or NoduleI_MtrunA17Chr5g0405771

22. 3-phosphoshikimate 1-carboxyvinyltransferase
   NoduleIId_PHOSPHO-ENOL-PYRUVATE + NoduleIId_SHIKIMATE-5P -> NoduleIId_Pi + NoduleIId_3-ENOLPYRUVYL-SHIKIMATE-5P  (H)
   Genes: NoduleIId_MtrunA17Chr4g0011291

23. chorismate synthase
   NoduleIId_3-ENOLPYRUVYL-SHIKIMATE-5P -> NoduleIId_Pi + NoduleIId_CHORISMATE  (H)
   Genes: NoduleIId_MtrunA17Chr1g0199821

24. 3-dehydroquinate dehydratase
   NoduleIId_DEHYDROQUINATE -> NoduleIId_WATER + NoduleIId_3-DEHYDRO-SHIKIMATE  (H)
   Genes: NoduleIId_MtrunA17Chr4g0008871 or NoduleIId_MtrunA17Chr4g0048091

25. shikimate dehydrogenase
   NoduleIId_PROTON + NoduleIId_NADPH + NoduleIId_3-DEHYDRO-SHIKIMATE -> NoduleIId_NADP + NoduleIId_SHIKIMATE  (H)
   Genes: NoduleIId_MtrunA17Chr4g0048091

26. shikimate kinase
   NoduleIId_ATP + NoduleIId_SHIKIMATE -> NoduleIId_PROTON + NoduleIId_ADP + NoduleIId_SHIKIMATE-5P  (H)
   Genes: NoduleIId_MtrunA17Chr6g0462401

27. 3-deoxy-7-phosphoheptulonate synthase
   NoduleIId_WATER + NoduleIId_PHOSPHO-ENOL-PYRUVATE + NoduleIId_ERYTHROSE-4P -> NoduleIId_Pi + NoduleIId_3-DEOXY-D-ARABINO-HEPTULOSONATE-7-P  (H)
   Genes: NoduleIId_MtrunA17Chr5g0426501 or NoduleIId_MtrunA17Chr2g0279321

28. 3-dehydroquinate synthase
   NoduleIId_3-DEOXY-D-ARABINO-HEPTULOSONATE-7-P -> NoduleIId_Pi + NoduleIId_DEHYDROQUINATE  (H)
   Genes: NoduleIId_MtrunA17Chr1g0165441 or NoduleIId_MtrunA17Chr5g0405771

29. 3-phosphoshikimate 1-carboxyvinyltransferase
   NoduleIIp_PHOSPHO-ENOL-PYRUVATE + NoduleIIp_SHIKIMATE-5P -> NoduleIIp_Pi + NoduleIIp_3-ENOLPYRUVYL-SHIKIMATE-5P  (H)
   Genes: NoduleIIp_MtrunA17Chr4g0011291

30. chorismate synthase
   NoduleIIp_3-ENOLPYRUVYL-SHIKIMATE-5P -> NoduleIIp_Pi + NoduleIIp_CHORISMATE  (H)
   Genes: NoduleIIp_MtrunA17Chr1g0199821

31. 3-dehydroquinate dehydratase
   NoduleIIp_DEHYDROQUINATE -> NoduleIIp_WATER + NoduleIIp_3-DEHYDRO-SHIKIMATE  (H)
   Genes: NoduleIIp_MtrunA17Chr4g0008871 or NoduleIIp_MtrunA17Chr4g0048091

32. shikimate dehydrogenase
   NoduleIIp_PROTON + NoduleIIp_NADPH + NoduleIIp_3-DEHYDRO-SHIKIMATE -> NoduleIIp_NADP + NoduleIIp_SHIKIMATE  (H)
   Genes: NoduleIIp_MtrunA17Chr4g0048091

33. shikimate kinase
   NoduleIIp_ATP + NoduleIIp_SHIKIMATE -> NoduleIIp_PROTON + NoduleIIp_ADP + NoduleIIp_SHIKIMATE-5P  (H)
   Genes: NoduleIIp_MtrunA17Chr6g0462401

34. 3-deoxy-7-phosphoheptulonate synthase
   NoduleIIp_WATER + NoduleIIp_PHOSPHO-ENOL-PYRUVATE + NoduleIIp_ERYTHROSE-4P -> NoduleIIp_Pi + NoduleIIp_3-DEOXY-D-ARABINO-HEPTULOSONATE-7-P  (H)
   Genes: NoduleIIp_MtrunA17Chr5g0426501 or NoduleIIp_MtrunA17Chr2g0279321

35. 3-dehydroquinate synthase
   NoduleIIp_3-DEOXY-D-ARABINO-HEPTULOSONATE-7-P -> NoduleIIp_Pi + NoduleIIp_DEHYDROQUINATE  (H)
   Genes: NoduleIIp_MtrunA17Chr1g0165441 or NoduleIIp_MtrunA17Chr5g0405771

36. 3-phosphoshikimate 1-carboxyvinyltransferase
   NoduleIZ_PHOSPHO-ENOL-PYRUVATE + NoduleIZ_SHIKIMATE-5P -> NoduleIZ_Pi + NoduleIZ_3-ENOLPYRUVYL-SHIKIMATE-5P  (H)
   Genes: NoduleIZ_MtrunA17Chr4g0011291

37. chorismate synthase
   NoduleIZ_3-ENOLPYRUVYL-SHIKIMATE-5P -> NoduleIZ_Pi + NoduleIZ_CHORISMATE  (H)
   Genes: NoduleIZ_MtrunA17Chr1g0199821

38. 3-dehydroquinate dehydratase
   NoduleIZ_DEHYDROQUINATE -> NoduleIZ_WATER + NoduleIZ_3-DEHYDRO-SHIKIMATE  (H)
   Genes: NoduleIZ_MtrunA17Chr4g0008871 or NoduleIZ_MtrunA17Chr4g0048091

39. shikimate dehydrogenase
   NoduleIZ_PROTON + NoduleIZ_NADPH + NoduleIZ_3-DEHYDRO-SHIKIMATE -> NoduleIZ_NADP + NoduleIZ_SHIKIMATE  (H)
   Genes: NoduleIZ_MtrunA17Chr4g0048091

40. shikimate kinase
   NoduleIZ_ATP + NoduleIZ_SHIKIMATE -> NoduleIZ_PROTON + NoduleIZ_ADP + NoduleIZ_SHIKIMATE-5P  (H)
   Genes: NoduleIZ_MtrunA17Chr6g0462401

41. 3-deoxy-7-phosphoheptulonate synthase
   NoduleIZ_WATER + NoduleIZ_PHOSPHO-ENOL-PYRUVATE + NoduleIZ_ERYTHROSE-4P -> NoduleIZ_Pi + NoduleIZ_3-DEOXY-D-ARABINO-HEPTULOSONATE-7-P  (H)
   Genes: NoduleIZ_MtrunA17Chr5g0426501 or NoduleIZ_MtrunA17Chr2g0279321

42. 3-dehydroquinate synthase
   NoduleIZ_3-DEOXY-D-ARABINO-HEPTULOSONATE-7-P -> NoduleIZ_Pi + NoduleIZ_DEHYDROQUINATE  (H)
   Genes: NoduleIZ_MtrunA17Chr1g0165441 or NoduleIZ_MtrunA17Chr5g0405771

43. 3-phosphoshikimate 1-carboxyvinyltransferase
   NoduleIII_PHOSPHO-ENOL-PYRUVATE + NoduleIII_SHIKIMATE-5P -> NoduleIII_Pi + NoduleIII_3-ENOLPYRUVYL-SHIKIMATE-5P  (H)
   Genes: NoduleIII_MtrunA17Chr4g0011291

44. chorismate synthase
   NoduleIII_3-ENOLPYRUVYL-SHIKIMATE-5P -> NoduleIII_Pi + NoduleIII_CHORISMATE  (H)
   Genes: NoduleIII_MtrunA17Chr1g0199821

45. 3-dehydroquinate dehydratase
   NoduleIII_DEHYDROQUINATE -> NoduleIII_WATER + NoduleIII_3-DEHYDRO-SHIKIMATE  (H)
   Genes: NoduleIII_MtrunA17Chr4g0008871 or NoduleIII_MtrunA17Chr4g0048091

46. shikimate dehydrogenase
   NoduleIII_PROTON + NoduleIII_NADPH + NoduleIII_3-DEHYDRO-SHIKIMATE -> NoduleIII_NADP + NoduleIII_SHIKIMATE  (H)
   Genes: NoduleIII_MtrunA17Chr4g0048091

47. shikimate kinase
   NoduleIII_ATP + NoduleIII_SHIKIMATE -> NoduleIII_PROTON + NoduleIII_ADP + NoduleIII_SHIKIMATE-5P  (H)
   Genes: NoduleIII_MtrunA17Chr6g0462401

48. 3-deoxy-7-phosphoheptulonate synthase
   NoduleIII_WATER + NoduleIII_PHOSPHO-ENOL-PYRUVATE + NoduleIII_ERYTHROSE-4P -> NoduleIII_Pi + NoduleIII_3-DEOXY-D-ARABINO-HEPTULOSONATE-7-P  (H)
   Genes: NoduleIII_MtrunA17Chr5g0426501 or NoduleIII_MtrunA17Chr2g0279321

49. 3-dehydroquinate synthase
   NoduleIII_3-DEOXY-D-ARABINO-HEPTULOSONATE-7-P -> NoduleIII_Pi + NoduleIII_DEHYDROQUINATE  (H)
   Genes: NoduleIII_MtrunA17Chr1g0165441 or NoduleIII_MtrunA17Chr5g0405771

Subsystem: chorismate biosynthesis I